1735.14 (emmamglass/ProbioticsAndWomensHealth): Nicotinate and nicotinamide metabolism
Organism: Holdemanella biformis
16 reactions and 21 genes.
The model file names no subsystems; reactions are grouped by the subsystem or pathway that their identifiers have in BiGG, VMH, KEGG or MetaCyc, so a group may be only a fragment of its pathway.
The model names genes by KEGG entries, such as ehl:EHLA_2510. These are probably homologs, not this organism's own genes.

reaction | equation | compartment | EC | gene rule | PMID
rxn38181_c: NAD diphosphatase | H2O + NAD → AMP + 2 H+ + Nicotinamide ribonucleotide | cytosol | 3.6.1.22, 3.6.1.9 | ehl:EHLA_2510 or fbu:UJ101_01611 or pds:CAY62_08700 | -
rxn30860_c: Nicotinamide ribonucleotide phosphohydrolase | Nicotinamide ribonucleotide + H2O ⇌ Phosphate + N-Ribosylnicotinamide | cytosol | 3.1.3.5 | pdh:B9T62_01610 or bih:BIP78_1623 or fpla:A4U99_16375 or aarg:Aargi30884_05360 or rum:CK1_15080 | -
rxn01646_c: N-Ribosylnicotinamide:orthophosphate ribosyltransferase | N-Ribosylnicotinamide + Phosphate ⇌ Nicotinamide + H+ + Ribose 1-phosphate | cytosol | 2.4.2.1 | aarg:Aargi30884_26290 or olo:ADJ70_08330 | -
rxn38280_c: Nicotinamidase | H2O + Nicotinamide ⇌ NH3 + Niacin | cytosol | 3.5.1.19, 3.5.1.4 | cex:CSE_06200 | -
rxn01647_c: Nicotinate D-ribonucleoside:orthophosphate ribosyltransferase | Nicotinate D-ribonucleoside + Phosphate ⇌ Niacin + H+ + Ribose 1-phosphate | cytosol | 2.4.2.1 | aarg:Aargi30884_26290 or olo:ADJ70_08330 | -
rxn31946_c: Nicotinate Phosphoribosyltransferase | PPi + Nicotinate ribonucleotide ⇌ PRPP + Niacin | cytosol | 2.4.2.11 | fro:AALO17_18780 or aaxa:NCTC10138_01451 | -
rxn01671_c: ATP:N-ribosylnicotinamide 5'-phosphotransferase | ATP + N-Ribosylnicotinamide ⇌ ADP + H+ + Nicotinamide ribonucleotide | cytosol | 2.7.1.22 | smf:Smon_0517 | -
rxn35311_c: Atp:Nicotinamide-Nucleotide Adenylyltransferase, Nucleus | ATP + Nicotinamide ribonucleotide ⇌ NAD + PPi | cytosol | 2.7.7.1, 2.7.7.18 | smf:Smon_0517 or gdj:Gdia_1083 or fro:AALO17_24730 | -
rxn01669_c: Nicotinamide-D-ribonucleotide amidohydrolase | H2O + Nicotinamide ribonucleotide ⇌ NH3 + Nicotinate ribonucleotide | cytosol | 3.5.1.42 | fro:AALO17_18870 | -
rxn02400_c: Nicotinate D-ribonucleotide phosphohydrolase | Nicotinate ribonucleotide + H2O → Phosphate + Nicotinate D-ribonucleoside | cytosol | 3.1.3.5 | pdh:B9T62_01610 or bih:BIP78_1623 or fpla:A4U99_16375 or aarg:Aargi30884_05360 or rum:CK1_15080 | -
rxn02154_c: Deamino-NAD+ nucleotidohydrolase | H2O + Deamido-NAD ⇌ AMP + 2 H+ + Nicotinate ribonucleotide | cytosol | 3.6.1.22, 3.6.1.9 | ehl:EHLA_2510 or fbu:UJ101_01611 or pds:CAY62_08700 | -
rxn35310_c: Atp:Nicotinamide-Nucleotide Adenylyltransferase, Nucleus | ATP + Nicotinate ribonucleotide → PPi + Deamido-NAD | cytosol | 2.7.7.1, 2.7.7.18 | smf:Smon_0517 or gdj:Gdia_1083 or fro:AALO17_24730 | -
rxn33083_c: Nad(+) Synthase (Glutamine-Hydrolysing) | Deamido-NAD + H2O + ATP + L-Glutamine → NAD + PPi + AMP + L-Glutamate + 2 H+ | cytosol | 6.3.5.1 | fro:AALO17_14270 | -
rxn20003_c: L-Aspartate Oxidase | O2 + L-Aspartate → H2O2 + Iminoaspartate | cytosol | 1.4.3.16 | bhan:CGC63_08865 | -
rxn20661_c: Quinolinate Synthase | Iminoaspartate + Glycerone-phosphate → 2 H2O + Phosphate + H+ + Quinolinate | cytosol | 2.5.1.72 | euc:EC1_17570 | -
rxn38696_c: Rxnbwi-19.X | ATP + NAD ⇌ NADP + ADP + H+ | cytosol | 2.7.1.23 | fro:AALO17_00170 | -

Genes: fro:AALO17_14270, aarg:Aargi30884_26290, olo:ADJ70_08330, pdh:B9T62_01610, bih:BIP78_1623, fpla:A4U99_16375, aarg:Aargi30884_05360, rum:CK1_15080, ehl:EHLA_2510, fbu:UJ101_01611, pds:CAY62_08700, euc:EC1_17570, smf:Smon_0517, gdj:Gdia_1083, fro:AALO17_24730, bhan:CGC63_08865, fro:AALO17_18780, aaxa:NCTC10138_01451, cex:CSE_06200, fro:AALO17_18870, fro:AALO17_00170